# Phenylalanine metabolism - Listeria monocytogenes SLCC2540 (serotype 3b)
KEGG pathway lmot00360
Organism: Listeria monocytogenes SLCC2540 (serotype 3b) (Prokaryotes > Bacteria > Bacilli > Listeria)
Projected from a reference pathway through KEGG orthologs, so not all of it need apply to this organism.
Class: Metabolism > Amino acid metabolism

[Reactions]
Phenylpyruvate <=> L-Phenylalanine. L-Phenylalanine + 2-Oxoglutarate <=> Phenylpyruvate + L-Glutamate (R00694, EC 2.6.1.1, 2.6.1.9). Catalysed by aspartate aminotransferase: aspB-1 (LMOSLCC2540_1978); histidinol-phosphate aminotransferase: hisC (LMOSLCC2540_2006).
D-Phenylalanine <=> Phenylpyruvate. D-Phenylalanine + 2-Oxoglutarate <=> Phenylpyruvate + D-Glutamate (R01582, EC 2.6.1.21). Catalysed by D-alanine transaminase: dat (LMOSLCC2540_1699).
2-Phenylacetamide => Phenylacetic acid. 2-Phenylacetamide + H2O <=> Phenylacetic acid + Ammonia (R02540, EC 3.5.1.4). Catalysed by amidase: LMOSLCC2540_0846, LMOSLCC2540_2644.
